One subsystem of EColiCore2 (ECC2) (klamt-lab/straindesign), a genome-scale metabolic model of an organism or community that the file does not name: 18 reactions.
The model file names no subsystems; reactions are grouped by the subsystem or pathway that their identifiers have in BiGG, VMH, KEGG or MetaCyc, so a group may be only a fragment of its pathway.

reaction | equation | compartment | EC | gene rule | PMID
3-deoxy-D-arabino-heptulosonate 7-phosphate synthetase | D-Erythrose4-phosphate + H2O + Phosphoenolpyruvate => 2-Dehydro-3-deoxy-D-arabino-heptonate7-phosphate + Phosphate | cytosol | 2.5.1.54 | - | -
3-dehydroquinate synthase | 2-Dehydro-3-deoxy-D-arabino-heptonate7-phosphate => 3-Dehydroquinate + Phosphate | cytosol | 4.2.3.4 | - | -
3-dehydroquinate dehydratase, irreversible | 3-Dehydroquinate => 3-Dehydroshikimate + H2O | cytosol | 4.2.1.10 | - | -
Shikimate dehydrogenase | 3-Dehydroshikimate + H+ + Nicotinamideadeninedinucleotidephosphate-reduced <=> Nicotinamideadeninedinucleotidephosphate + Shikimate | cytosol | 1.1.1.25, 1.1.1.282 | - | -
Shikimate kinase | ATP + Shikimate => ADP + H+ + Shikimate5-phosphate | cytosol | 2.7.1.71 | - | -
3-phosphoshikimate 1-carboxyvinyltransferase | Phosphoenolpyruvate + Shikimate5-phosphate <=> 5-O-(1-Carboxyvinyl)-3-phosphoshikimate + Phosphate | cytosol | 2.5.1.19 | - | -
Chorismate synthase | 5-O-(1-Carboxyvinyl)-3-phosphoshikimate => chorismate + Phosphate | cytosol | 4.2.3.5 | - | -
Anthranilate synthase | chorismate + L-Glutamine => Anthranilate + L-Glutamate + H+ + Pyruvate | cytosol | 4.1.3.27 | - | -
Anthranilate phosphoribosyltransferase | Anthranilate + 5-Phospho-alpha-D-ribose1-diphosphate => Diphosphate + N-(5-Phospho-D-ribosyl)anthranilate | cytosol | 2.4.2.18 | - | -
Phosphoribosylanthranilate isomerase (irreversible) | N-(5-Phospho-D-ribosyl)anthranilate => 1-(2-Carboxyphenylamino)-1-deoxy-D-ribulose5-phosphate | cytosol | 5.3.1.24 | - | -
Indole-3-glycerol-phosphate synthase | 1-(2-Carboxyphenylamino)-1-deoxy-D-ribulose5-phosphate + H+ => C#-(3-Indolyl)-glycerol3-phosphate + CO2 + H2O | cytosol | 4.1.1.48 | - | -
Tryptophan synthase (indoleglycerol phosphate) | C#-(3-Indolyl)-glycerol3-phosphate => Glyceraldehyde3-phosphate + Indole | cytosol | 4.1.2.8, 4.2.1.20 | - | -
Tryptophanase (L-tryptophan) | H2O + L-Tryptophan <=> Indole + Ammonium + Pyruvate | cytosol | 4.1.99.1 | - | -
Phenylalanine transaminase | 2-Oxoglutarate + L-Phenylalanine <=> L-Glutamate + Phenylpyruvate | cytosol | 2.6.1.1, 2.6.1.5, 2.6.1.57 | - | -
Tyrosine transaminase | 2-Oxoglutarate + L-Tyrosine <=> 3-(4-Hydroxyphenyl)pyruvate + L-Glutamate | cytosol | 2.6.1.1, 2.6.1.5, 2.6.1.57 | - | -
Chorismate mutase | chorismate => Prephenate | cytosol | 5.4.99.5 | - | -
Prephenate dehydrogenase | Nicotinamideadeninedinucleotide + Prephenate => 3-(4-Hydroxyphenyl)pyruvate + CO2 + Nicotinamideadeninedinucleotide-reduced | cytosol | 1.3.1.12 | - | -
Prephenate dehydratase | H+ + Prephenate => CO2 + H2O + Phenylpyruvate | cytosol | 4.2.1.51, 4.2.1.91 | - | -

Subsystem: Tyrosine, Tryptophan, and Phenylalanine Metabolism